Cardiolipin Biosynthesis CL(18:1(11Z)/16:1(9Z)/18:1(11Z)/18:2(9Z,12Z)) (SMP0078659, PW079675)

Organism: Bos taurus
Category: Metabolic
Propagated by homology from PW029338

Steps
1. NADH + Dihydroxyacetone phosphate + Hydrogen Ion => NAD + Glycerol 3-phosphate; enzyme: Glycerol-3-phosphate dehydrogenase [NAD(+)], cytoplasmic (GPD1)
2. Glycerol 3-phosphate + cis-Vaccenoyl-CoA => Coenzyme A + LPA(18:1(11Z)/0:0); enzyme: Dihydroxyacetone phosphate acyltransferase (GNPAT)
3. Palmitoleyl-CoA + LPA(18:1(11Z)/0:0) => Coenzyme A + PA(18:1(11Z)/16:1(9Z)); enzyme: 1-acyl-sn-glycerol-3-phosphate acyltransferase delta (AGPAT4)
4. Transport: PA(18:1(11Z)/16:1(9Z)) [Mitochondrial Outer Membrane] => PA(18:1(11Z)/16:1(9Z)) [Mitochondrial Inner Membrane]
5. Cytidine triphosphate + PA(18:1(11Z)/16:1(9Z)) => CDP-DG(18:1(11Z)/16:1(9Z)) + Pyrophosphate; enzyme: Phosphatidate cytidylyltransferase 2 (CDS2); EC 2.7.7.41
6. CDP-DG(18:1(11Z)/16:1(9Z)) + Glycerol 3-phosphate => Cytidine monophosphate + PGP(18:1(11Z)/16:1(9Z)); enzyme: CDP-diacylglycerol--glycerol-3-phosphate 3-phosphatidyltransferase, mitochondrial (PGS1); EC 2.7.8.5
7. Water + PGP(18:1(11Z)/16:1(9Z)) => PG(18:1(11Z)/16:1(9Z)) + Phosphate; enzyme: Protein tyrosine phosphatase, mitochondrial 1 (PTPMT1)
8. PG(18:1(11Z)/16:1(9Z)) + CDP-DG(18:1(11Z)/18:2(9Z,12Z)) => Cytidine monophosphate + CL(18:1(11Z)/16:1(9Z)/18:1(11Z)/18:2(9Z,12Z)); enzyme: CRLS1 protein (CRLS1)

Linked pathways
Glycolysis via Dihydroxyacetone phosphate

Proteins
Glycerol-3-phosphate dehydrogenase [NAD(+)], cytoplasmic (GPD1, Q5EA88); Phosphatidate cytidylyltransferase 2 (CDS2, A0JNC1); Dihydroxyacetone phosphate acyltransferase (GNPAT, A4IF87); CDP-diacylglycerol--glycerol-3-phosphate 3-phosphatidyltransferase, mitochondrial (PGS1, Q2KJ28); CRLS1 protein (CRLS1, A5PJS7); Protein tyrosine phosphatase, mitochondrial 1 (PTPMT1, Q2NKZ7); 1-acyl-sn-glycerol-3-phosphate acyltransferase delta (AGPAT4, Q5E9R2)

Metabolites
CDP-DG(18:1(11Z)/16:1(9Z)); CDP-DG(18:1(11Z)/18:2(9Z,12Z)); CL(18:1(11Z)/16:1(9Z)/18:1(11Z)/18:2(9Z,12Z)); Coenzyme A; Cytidine monophosphate; Cytidine triphosphate; Dihydroxyacetone phosphate; Glycerol 3-phosphate; Hydrogen Ion; LPA(18:1(11Z)/0:0); NAD; NADH; PA(18:1(11Z)/16:1(9Z)); PG(18:1(11Z)/16:1(9Z)); PGP(18:1(11Z)/16:1(9Z)); Palmitoleyl-CoA; Phosphate; Pyrophosphate; Water; cis-Vaccenoyl-CoA

Description
Cardiolipin (CL) is an important component of the inner mitochondrial membrane where it constitutes about 20% of the total lipid composition. It is essential for the optimal function of numerous enzymes that are involved in mitochondrial energy metabolism. (Wikipedia) Cardiolipin biosynthesis occurs mainly in the mitochondria, but there also exists an alternative synthesis route for CDP-diacylglycerol that takes place in the endoplasmic reticulum. This second route may supplement this pathway. All membrane-localized enzymes are coloured dark green in the image. First, dihydroxyacetone phosphate (or glycerone phosphate) from glycolysis is used by the cytosolic enzyme glycerol-3-phosphate dehydrogenase [NAD(+)] to synthesize sn-glycerol 3-phosphate. Second, the mitochondrial outer membrane enzyme glycerol-3-phosphate acyltransferase esterifies an acyl-group to the sn-1 position of sn-glycerol 3-phosphate to form 1-acyl-sn-glycerol 3-phosphate (lysophosphatidic acid or LPA). Third, the enzyme 1-acyl-sn-glycerol-3-phosphate acyltransferase converts LPA into phosphatidic acid (PA or 1,2-diacyl-sn-glycerol 3-phosphate) by esterifying an acyl-group to the sn-2 position of the glycerol backbone. PA is then transferred to the inner mitochondrial membrane to continue cardiolipin synthesis. Fourth, magnesium-dependent phosphatidate cytidylyltransferase catalyzes the conversion of PA into CDP-diacylglycerol. Fifth, CDP-diacylglycerol--glycerol-3-phosphate 3-phosphatidyltransferase synthesizes phosphatidylglycerophosphate (PGP). Sixth, phosphatidylglycerophosphatase and protein-tyrosine phosphatase dephosphorylates PGP to form phosphatidylglycerol (PG). Last, cardiolipin synthase catalyzes the synthesis of cardiolipin by transferring a phosphatidyl group from a second CDP-diacylglycerol to PG. It requires a divalent metal cation cofactor.

References
PMID 22409430